Galactose metabolism in Lactiplantibacillus plantarum
Subsystem of Lactobacillus plantarum strain Nizo3892 (Tjmoutinho/Lactobacillus), a genome-scale metabolic model of Lactiplantibacillus plantarum. It holds 16 reactions and 21 genes.
The model file names no subsystems; reactions are grouped by the subsystem or pathway that their identifiers have in BiGG, VMH, KEGG or MetaCyc, so a group may be only a fragment of its pathway.

1. UDPglucose 4-epimerase, EC 5.1.3.2
   UDP-glucose <=> UDP-galactose  (cytosol)
   Genes: 1590_._225_._peg_._2597 or 1590_._225_._peg_._2863 or 1590_._225_._peg_._711

2. UDP-D-galactopyranose furanomutase, EC 5.4.99.9
   UDP-galactose <=> UDP-D-galacto-1,4-furanose  (cytosol)
   Genes: 1590_._225_._peg_._3149

3. UTP:alpha-D-galactose-1-phosphate uridylyltransferase, EC 2.7.7.10
   UTP + D-Galactose 1-phosphate <=> PPi + UDP-galactose  (cytosol)
   Genes: 1590_._225_._peg_._2862 or 1590_._225_._peg_._471

4. D-Galactose 6-phosphate ketol-isomerase, EC 5.3.1.26
   6-Phospho-D-galactose <=> D-Tagatose 6-phosphate  (cytosol)
   Genes: 1590_._225_._peg_._990

5. UTP:D-Tagatose 6-phosphate 1-phosphotransferase, EC 2.7.1.11
   UTP + D-Tagatose 6-phosphate <=> UDP + H+ + D-Tagatose 1,6-biphosphate  (cytosol)
   Genes: 1590_._225_._peg_._3062 or 1590_._225_._peg_._9

6. CTP:D-Tagatose 6-phosphate 1-phosphotransferase, EC 2.7.1.11
   CTP + D-Tagatose 6-phosphate <=> H+ + CDP + D-Tagatose 1,6-biphosphate  (cytosol)
   Genes: 1590_._225_._peg_._3062 or 1590_._225_._peg_._9

7. ATP:D-tagatose-6-phosphate 1-phosphotransferase, EC 2.7.1.11, 2.7.1.144, 2.7.1.56
   ATP + D-Tagatose 6-phosphate <=> ADP + H+ + D-Tagatose 1,6-biphosphate  (cytosol)
   Genes: 1590_._225_._peg_._702 or 1590_._225_._peg_._552 or (1590_._225_._peg_._3062 or 1590_._225_._peg_._9) or 1590_._225_._peg_._2864

8. ITP:D-Tagatose 6-phosphate 1-phosphotransferase, EC 2.7.1.11
   ITP + D-Tagatose 6-phosphate <=> H+ + IDP + D-Tagatose 1,6-biphosphate  (cytosol)
   Genes: 1590_._225_._peg_._3062 or 1590_._225_._peg_._9

9. Galactitol-1-phosphate:NAD oxidoreductase, EC 1.1.1.-, 1.1.1.251
   NAD + Galactitol 1-phosphate <=> NADH + H+ + D-Tagatose 6-phosphate  (cytosol)
   Genes: 1590_._225_._peg_._982 or 1590_._225_._peg_._982

10. a-galactosidase (stachyose), EC 3.2.1.22
   H2O + Stachyose => Galactose + Melitose  (cytosol)
   Genes: 1590_._225_._peg_._1287 or 1590_._225_._peg_._2867

11. melibiose galactohydrolase, EC 3.2.1.22
   H2O + Melibiose <=> D-Glucose + Galactose  (cytosol)
   Genes: 1590_._225_._peg_._1287 or 1590_._225_._peg_._2867

12. ATP:D-galactose 1-phosphotransferase, EC 2.7.1.6
   ATP + Galactose <=> ADP + H+ + D-Galactose 1-phosphate  (cytosol)
   Genes: 1590_._225_._peg_._2864

13. Raffinose galactohydrolase, EC 3.2.1.22
   H2O + Melitose => Sucrose + Galactose  (cytosol)
   Genes: 1590_._225_._peg_._1287 or 1590_._225_._peg_._2867

14. sucrose glucohydrolase, EC 3.2.1.10, 3.2.1.20, 3.2.1.48
   H2O + Sucrose => D-Glucose + D-Fructose  (cytosol)
   Genes: (1590_._225_._peg_._1051 or 1590_._225_._peg_._1275 or 1590_._225_._peg_._1291 or 1590_._225_._peg_._1294) or 1590_._225_._peg_._1055

15. 2-dehydro-3-deoxy-D-galactonate-6-phosphate D-glyceraldehyde-3-phosphate-lyase (pyruvate-forming), EC 4.1.2.21, 4.1.2.55
   2-Dehydro-3-deoxy-D-galactonate 6-phosphate <=> Pyruvate + Glyceraldehyde3-phosphate  (cytosol)
   Genes: 1590_._225_._peg_._2089

16. rxn03838, EC 3.2.1.22
   H2O + Manninotriose => Galactose + Melibiose  (cytosol)
   Genes: 1590_._225_._peg_._1287 or 1590_._225_._peg_._2867